Streptococcus pneumoniae R6 SEED model (ModelSEED/ProjectNotebooks): Tryptophan synthesis
Organism: Streptococcus pneumoniae R6
8 reactions and 7 genes.

1. Chorismate pyruvate-lyase (amino-accepting) (rxn00727), EC 4.1.3.27
   L-Glutamine + Chorismate -> Pyruvate + L-Glutamate + H+ + Anthranilate  (cytosol)
   Genes: peg.1634 and peg.2182

2. N-(5-Phospho-D-ribosyl)anthranilate:pyrophosphate (rxn00791), EC 2.4.2.18
   Anthranilate + PRPP -> PPi + N-5-phosphoribosyl-anthranilate  (cytosol)
   Genes: peg.1633

3. N-(5-Phospho-beta-D-ribosyl)anthranilate ketol-isomerase (rxn02508), EC 5.3.1.24
   N-5-phosphoribosyl-anthranilate <-> 1-(2-carboxyphenylamino)-1-deoxyribulose 5-phosphate  (cytosol)
   Genes: peg.2306

4. 1-(2-Carboxyphenylamino)-1-deoxy-D-ribulose-5-phosphate (rxn02507), EC 4.1.1.48
   H+ + 1-(2-carboxyphenylamino)-1-deoxyribulose 5-phosphate -> H2O + CO2 + Indoleglycerol phosphate  (cytosol)
   Genes: peg.1632

5. L-Serine hydro-lyase (adding indoleglycerol-phosphate) (rxn01964), EC 4.2.1.20
   L-Serine + Indoleglycerol phosphate <-> H2O + L-Tryptophan + Glyceraldehyde3-phosphate  (cytosol)
   Genes: peg.1629 and peg.1630

6. L-Serine hydro-lyase (adding indoleglycerol-phosphate) (rxn00474), EC 4.2.1.20
   L-Serine + indol <-> H2O + L-Tryptophan  (cytosol)
   Genes: peg.1629 and peg.1630

7. (1S,2R)-1-C-(indol-3-yl)glycerol 3-phosphate (rxn01682), EC 4.1.2.8
   Indoleglycerol phosphate <-> Glyceraldehyde3-phosphate + indol  (cytosol)
   Genes: peg.1629 and peg.1630

8. Chorismate pyruvate-lyase (amino-accepting) (rxn00726), EC 4.1.3.27
   NH3 + Chorismate -> H2O + Pyruvate + H+ + Anthranilate  (cytosol)
   Genes: peg.1634 and peg.2182

Genes: peg.1632, peg.1629, peg.1630, peg.1634, peg.2182, peg.1633, peg.2306